Pathway: Toluene degradation - Arthrobacter sp. U41
KEGG pathway aru00623
Organism: Arthrobacter sp. U41 (Prokaryotes > Bacteria > Actinomycetota > Arthrobacter)
Genes are placed on KEGG's reference pathway by orthology. The organism may not use every step.
Class: Metabolism > Xenobiotics biodegradation and metabolism

## Reactions
Benzaldehyde => Benzoate. Benzaldehyde + NAD+ + H2O <=> Benzoate + NADH + H+ (R01419, EC 1.2.1.28). Catalysed by benzaldehyde dehydrogenase (NAD): ASPU41_11525.
3-Cresol => 2,3-Dihydroxytoluene. 3-Cresol + Oxygen + NADPH + H+ <=> 2,3-Dihydroxytoluene + NADP+ + H2O (R03566, EC 1.14.13.7). Catalysed by phenol 2-monooxygenase (NADPH): ASPU41_04205.
3-Hydroxybenzaldehyde => 3-Hydroxybenzoate. 3-Hydroxybenzaldehyde + NAD+ + H2O <=> 3-Hydroxybenzoate + NADH + H+ (R07667, EC 1.2.1.28). Catalysed by benzaldehyde dehydrogenase (NAD): ASPU41_11525.
4-Hydroxybenzaldehyde => 4-Hydroxybenzoate. 4-Hydroxybenzaldehyde + NAD+ + H2O <=> 4-Hydroxybenzoate + NADH + H+ (R01293, EC 1.2.1.28). Catalysed by benzaldehyde dehydrogenase (NAD): ASPU41_11525.
4-Methylcatechol => 3-Methyl-cis,cis-hexadienedioate. 4-Methylcatechol + Oxygen <=> 3-Methyl-cis,cis-hexadienedioate (R05299, EC 1.13.11.1). Catalysed by catechol 1,2-dioxygenase: ASPU41_05090, ASPU41_14650.
